1056_or_mb1_mdr_rdr_dp_mb2_lib_bz_fix (JorgeAEP/JorgeEspejel_MasterThesis): Tyrosine metabolism
Organism: an organism or community that the file does not name
6 reactions and 10 genes.
The model file names no subsystems; reactions are grouped by the subsystem or pathway that their identifiers have in BiGG, VMH, KEGG or MetaCyc, so a group may be only a fragment of its pathway.

- 3-(4-Hydroxyphenyl)pyruvate + O2 -> CO2 + Homogentisate in the cytosol. 4 Hydroxyphenylpyruvateoxygen oxidoreductase (EC 1.13.11.27), encoded by LGNGDG_03019.
- Homogentisate + O2 -> 4 Maleylacetoacetate + H+ in the cytosol. Homogentisateoxygen 1 2 oxidoreductase  decyclizing (EC 1.13.11.5), encoded by LGNGDG_02163.
- 4 Maleylacetoacetate -> 4 Fumarylacetoacetate in the cytosol. Maleylacetoacetate isomerase (EC 5.2.1.2), encoded by LGNGDG_01407 or LGNGDG_01912 or LGNGDG_02745 or LGNGDG_03930.
- 4 Fumarylacetoacetate + H2O -> Acetoacetate + Fumarate + H+ in the cytosol. Fumarylacetoacetase (EC 3.7.1.2), encoded by LGNGDG_02164.
- 2-Hydroxyhepta-2-4-dienedioate <-> 2-Oxohept-3-ene-1,7-dioate in the cytosol. 2-hydroxyhepta-2,4-diene-1,7-dioate isomerase, encoded by LGNGDG_00756 or LGNGDG_01777.
- 2-Oxohept-3-ene-1,7-dioate + H2O -> 2,4-Dihydroxyhept-2-enedioate in the cytosol. 2-oxo-hept-3-ene-1,7-dioate hydratase (EC 4.2.1.-), encoded by LGNGDG_01782.